Biosynthesis of ansamycins in Drosophila melanogaster
Subsystem of Path2Models BMID000000141998, a genome-scale metabolic model of Drosophila melanogaster. It holds 7 reactions and 2 genes.
The model assigns no subsystems; reactions are grouped by the KEGG pathway of their KEGG reaction, so a group may be only a fragment of its pathway. Arrows are two-way because the pipeline did not curate directions.

- H(+) + kanosamine-6-phosphate + ADP ⇌ ATP + kanosamine in the intracellular. R06588, no gene assigned. KEGG R06588.
- H(+) + H2O + 3-amino-5-hydroxybenzoate ⇌ AminoDHS in the intracellular. R06595, no gene assigned. KEGG R06595.
- H2O + AminoDHS ⇌ 5-deoxy-5-amino-3-dehydroquinate in the intracellular. R06593, no gene assigned. KEGG R06593.
- 3,4-dideoxy-4-amino-D-arabino-heptulosonate 7-phosphate ⇌ 5-deoxy-5-amino-3-dehydroquinate + phosphate in the intracellular. R06592, no gene assigned. KEGG R06592.
- H2O + 1-deoxy-1-imino-D-erythrose 4-phosphate + phosphoenolpyruvate ⇌ 3,4-dideoxy-4-amino-D-arabino-heptulosonate 7-phosphate + phosphate in the intracellular. phosphoenolpyruvate:imino-D-erythrose-4-phosphate C-(1-carboxyvinyl)transferase (phosphate hydrolysing, 2-carboxy-2-oxoethyl-forming), no gene assigned. KEGG R06591.
- kanosamine-6-phosphate ⇌ 3-amino-3-deoxy-D-fructose 6-phosphate in the intracellular. R06589 (EC 5.3.1.-), no gene assigned. KEGG R06589.
- sedoheptulose 7-phosphate(2-) + 1-deoxy-1-imino-D-erythrose 4-phosphate ⇌ 3-amino-3-deoxy-D-fructose 6-phosphate + D-ribose 5-phosphate in the intracellular. sedoheptulose-7-phosphate:D-glyceraldehyde-3-phosphate glycolaldehydetransferase (EC 2.2.1.-, 2.2.1.1), encoded by MetaCyc_FBGN0036784_MONOMER or MetaCyc_FBGN0037607_MONOMER. KEGG R06590.